Organism: Rattus norvegicus
Category: Metabolite Pathway / Metabolic
Propagated by homology from SMP0016641

Description:
A triglyceride (TG, triacylglycerol, TAG, or triacylglyceride) is an ester derived from glycerol and three fatty acids. Triglycerides are the main constituents of body fat in humans and other animals, as well as vegetable fat. They are also present in the blood to enable the bidirectional transference of adipose fat and blood glucose from the liver, and are a major component of human skin oils. (Wikipedia) De novo biosynthesis of triglycerides is also known as the phosphatidic acid pathway, and it is mainly associated with the liver and adipose tissue. All membrane-localized enzymes are coloured dark green in the image. First, dihydroxyacetone phosphate (or glycerone phosphate) from glycolysis is used by the cytosolic enzyme glycerol-3-phosphate dehydrogenase [NAD(+)] to synthesize sn-glycerol 3-phosphate. Second, the mitochondrial outer membrane enzyme glycerol-3-phosphate acyltransferase esterifies an acyl-group to the sn-1 position of sn-glycerol 3-phosphate to form 1-acyl-sn-glycerol 3-phosphate (lysophosphatidic acid or LPA). The next three steps are localized to the endoplasmic reticulum membrane. The enzyme 1-acyl-sn-glycerol-3-phosphate acyltransferase converts LPA into phosphatidic acid (1,2-diacyl-sn-glycerol 3-phosphate) by esterifying an acyl-group to the sn-2 position of the glycerol backbone. Next, magnesium-dependent phosphatidate phosphatase catalyzes the conversion of phosphatidic acid into diacylglycerol. Last, the enzyme diacylglycerol O-acyltransferase synthesizes triacylglycerol from diacylglycerol and a fatty acyl-CoA.

Proteins:
Glycerol-3-phosphate dehydrogenase [NAD(+)], cytoplasmic (Gpd1, Q5I0F4)

Metabolites:
Coenzyme A; DG(14:0/18:3(6Z,9Z,12Z)/0:0); Dihydroxyacetone phosphate; Glycerol 3-phosphate; Hydrogen Ion; Linoleoyl-CoA; LysoPA(14:0/0:0); NAD; NADH; PA(14:0/18:3(6Z,9Z,12Z)); Phosphate; Tetradecanoyl-CoA ; TG(14:0/18:3(6Z,9Z,12Z)/18:2(9Z,12Z)); Water; γ-Linolenoyl-CoA

Reactions among these elements:
1. Dihydroxyacetone phosphate + NADH => Glycerol 3-phosphate + NAD; catalyst: Glycerol-3-phosphate dehydrogenase [NAD(+)], cytoplasmic
2. Tetradecanoyl-CoA  + Glycerol 3-phosphate => Coenzyme A + LysoPA(14:0/0:0); catalyst: Glycerol-3-phosphate acyltransferase (Gpat2), glycerol-3-phosphate acyltransferase
3. LysoPA(14:0/0:0) + γ-Linolenoyl-CoA => Coenzyme A + PA(14:0/18:3(6Z,9Z,12Z)); catalyst: 1-Acyl-sn-glycerol-3-phosphate acyltransferase
4. PA(14:0/18:3(6Z,9Z,12Z)) + Water => DG(14:0/18:3(6Z,9Z,12Z)/0:0) + Phosphate; catalyst: Phosphatidate phosphatase
5. DG(14:0/18:3(6Z,9Z,12Z)/0:0) + Linoleoyl-CoA => TG(14:0/18:3(6Z,9Z,12Z)/18:2(9Z,12Z)) + Coenzyme A; catalyst: Diacylglycerol O-acyltransferase

References:
PMID 15057822, PMID 22673903

Pathway: De Novo Triacylglycerol Biosynthesis TG(14:0/18:3(6Z,9Z,12Z)/18:2(9Z,12Z)) (SMP0167530)